Histidine metabolism in an organism or community that the file does not name
Subsystem of GCF_001422545 (apachecolab/GEM-Generation-Pipeline), a genome-scale metabolic model of an organism or community that the file does not name. It holds 12 reactions and 12 genes.
The model file names no subsystems; reactions are grouped by the subsystem or pathway that their identifiers have in BiGG, VMH, KEGG or MetaCyc, so a group may be only a fragment of its pathway.

reaction | equation | compartment | EC | gene rule | PMID
PRPPS: Phosphoribosylpyrophosphate synthetase | ATP + Alpha-D-Ribose 5-phosphate <=> AMP + H+ + 5-Phospho-alpha-D-ribose 1-diphosphate | cytosol | 2.7.6.1 | WP_056851930.1 | -
ATPPRT: ATP phosphoribosyltransferase | ATP + 5-Phospho-alpha-D-ribose 1-diphosphate => Diphosphate + 1-(5-Phosphoribosyl)-ATP | cytosol | 2.4.2.17 | WP_056849584.1 | -
PRATPP: Phosphoribosyl-ATP pyrophosphatase | H2O + 1-(5-Phosphoribosyl)-ATP => H+ + Diphosphate + 1-(5-Phosphoribosyl)-AMP | cytosol | 3.6.1.31 | WP_056849521.1 or WP_056849578.1 or WP_056849583.1 | -
PRAMPC: Phosphoribosyl-AMP cyclohydrolase | H2O + 1-(5-Phosphoribosyl)-AMP => 1-(5-Phosphoribosyl)-5-[(5-phosphoribosylamino)methylideneamino]imidazole-4-carboxamide | cytosol | 3.5.4.19 | WP_056849578.1 or WP_056849583.1 | -
PRMICI: 1-(5-phosphoribosyl)-5-[(5-phosphoribosylamino)methylideneamino)imidazole-4-carboxamide isomerase | 1-(5-Phosphoribosyl)-5-[(5-phosphoribosylamino)methylideneamino]imidazole-4-carboxamide <=> 5-[(5-phospho-1-deoxyribulos-1-ylamino)methylideneamino]-1-(5-phosphoribosyl)imidazole-4-carboxamide | cytosol | 5.3.1.16 | WP_056849579.1 | -
IG3PS: Imidazole-glycerol-3-phosphate synthase | L-Glutamine + 5-[(5-phospho-1-deoxyribulos-1-ylamino)methylideneamino]-1-(5-phosphoribosyl)imidazole-4-carboxamide => 5-Amino-1-(5-Phospho-D-ribosyl)imidazole-4-carboxamide + D-erythro-1-(Imidazol-4-yl)glycerol 3-phosphate + L-Glutamate + H+ | cytosol | 2.4.2.-, 4.1.3.- | WP_056849580.1 or WP_235527336.1 | -
IGPDH: Imidazoleglycerol-phosphate dehydratase | D-erythro-1-(Imidazol-4-yl)glycerol 3-phosphate => H2O + 3-(Imidazol-4-yl)-2-oxopropyl phosphate | cytosol | 4.2.1.19 | WP_056849581.1 | -
HSTPT: Histidinol-phosphate transaminase | L-Glutamate + 3-(Imidazol-4-yl)-2-oxopropyl phosphate => 2-Oxoglutarate + L-Histidinol phosphate | cytosol | 2.6.1.9 | WP_056849582.1 | -
HISTP: Histidinol-phosphatase | H2O + L-Histidinol phosphate => L-Histidinol + Phosphate | cytosol | 3.1.3.15 | WP_056849581.1 | -
HISTD: Histidinol dehydrogenase | H2O + L-Histidinol + 2 NAD+ => 3 H+ + L-Histidine + 2 NADH | cytosol | 1.1.1.23 | WP_056849583.1 | -
HISDr: Histidase r | L-Histidine => Ammonium + Urocanate | cytosol | 4.3.1.3 | WP_056848192.1 | -
URCN: Urocanase | H2O + Urocanate => 4-Imidazolone-5-propanoate | cytosol | 4.2.1.49 | WP_235527249.1 | -